Gut microbiome atlas model msp_0562: Glyoxylate and dicarboxylate metabolism
Organism: Enorma massiliensis (metagenomic species pangenome msp_0562)
6 reactions.
The model file names no subsystems; reactions are grouped by the subsystem or pathway that their identifiers have in BiGG, VMH, KEGG or MetaCyc, so a group may be only a fragment of its pathway.

1. Formate:NAD+ oxidoreductase (rxn00371), EC 1.2.1.2
   NAD + Formate -> NADH + CO2  (cytosol)

2. 2-Phosphoglycolate phosphohydrolase (rxn00980), EC 3.1.3.18
   H2O + 2-Phosphoglycolate -> Phosphate + H+ + Glycolate  (cytosol)

3. (S)-2-Hydroxy-acid:oxygen 2-oxidoreductase (rxn00333), EC 1.1.3.15
   O2 + Glycolate -> H2O2 + Glyoxalate  (cytosol)

4. Glycolate:NAD+ oxidoreductase (rxn00512), EC 1.1.1.26, 1.1.1.29
   NADH + Glyoxalate + H+ -> NAD + Glycolate  (cytosol)

5. Glycol:NAD+ oxidoreductase (rxn01305), EC 1.1.1.77
   NAD + 1,2-Ethanediol <-> NADH + H+ + Glycolaldehyde  (cytosol)

6. L-Glutamate:ferredoxin oxidoreductase (transaminating) (rxn12822), EC 1.4.7.1
   2-Oxoglutarate + L-Glutamine + 2 H+ + 2 Reducedferredoxin -> 2 L-Glutamate + 2 Oxidizedferredoxin  (cytosol)